Mannan Metabolism in an organism or community that the file does not name
Subsystem of SRR9274611.asm1 (Gibbons-Lab/2021_microbiome_course_data), a genome-scale metabolic model of an organism or community that the file does not name. It holds 3 reactions and 1 gene.
The model file names no subsystems; reactions are grouped by the subsystem or pathway that their identifiers have in BiGG, VMH, KEGG or MetaCyc, so a group may be only a fragment of its pathway.

1. Mannase
   H2O + Mannotetraose => D-Mannose + Mannotriose (beta-1,4)  (cytosol)
   Genes: k141_53_5
   MetaNetX MNXR101388

2. Mannase
   H2O + Mannotriose (beta-1,4) => D-Mannose + Mannobiose (beta-1,4)  (cytosol)
   Genes: k141_53_5
   MetaNetX MNXR101387

3. Mannase
   H2O + Mannobiose (beta-1,4) => 2 D-Mannose  (cytosol)
   Genes: k141_53_5
   MetaNetX MNXR101386